A KEGG organism pathway
Organism: Alteromonas ulvae (Prokaryotes > Bacteria > other Gammaproteobacteria > Alteromonas)
Derived from the reference map by orthology, which does not show that the pathway is active here.
Only part of this genome's gene assignments is listed here.

[Reactions]
* Nitrite => Ammonia. Ammonia + 3 NAD+ + 2 H2O <=> Nitrite + 3 NADH + 3 H+ (R00787, EC 1.7.1.15). Catalysed by nitrite reductase (NADH) large subunit: nirB (ACOJR9_00510); nitrite reductase (NADH) small subunit: nirD (ACOJR9_00515).

The pathway described above: Nitrogen cycle - Alteromonas ulvae
KEGG pathway auv01310
Class: Pathway map
